Cardiolipin Biosynthesis CL(18:1(9Z)/18:3(6Z,9Z,12Z)/18:3(9Z,12Z,15Z)/20:1(11Z)) (SMP0081662, PW082678)

Organism: Arabidopsis thaliana
Category: Metabolic

Summary:
Cardiolipin (CL) is an important component of the inner mitochondrial membrane, and it is essential for the optimal function of numerous enzymes that are involved in mitochondrial energy metabolism (Wikipedia). Cardiolipin biosynthesis occurs mainly in the mitochondria. All membrane-localized enzymes are coloured dark green in the image. First, dihydroxyacetone phosphate (or glycerone phosphate) from glycolysis is used by the chloroplastic enzyme glycerol-3-phosphate dehydrogenase [NAD(+)] to synthesize sn-glycerol 3-phosphate. Second, the mitochondrial enzyme glycerol-3-phosphate acyltransferase esterifies an acyl-group to the sn-1 position of sn-glycerol 3-phosphate to form 1-acyl-sn-glycerol 3-phosphate (lysophosphatidic acid or LPA). Third, the enzyme 1-acyl-sn-glycerol-3-phosphate acyltransferase converts LPA into phosphatidic acid (PA or 1,2-diacyl-sn-glycerol 3-phosphate) by esterifying an acyl-group to the sn-2 position of the glycerol backbone. PA is then transferred to the inner mitochondrial membrane to continue cardiolipin synthesis. Fourth, magnesium-dependent phosphatidate cytidylyltransferase catalyzes the conversion of PA into CDP-diacylglycerol. Fifth, CDP-diacylglycerol--glycerol-3-phosphate 3-phosphatidyltransferase synthesizes phosphatidylglycerophosphate (PGP). Sixth, phosphatidylglycerophosphatase and protein-tyrosine phosphatase dephosphorylates PGP to form phosphatidylglycerol (PG). Last, cardiolipin synthase catalyzes the synthesis of cardiolipin by transferring a phosphatidyl group from a second CDP-diacylglycerol to PG. It requires a divalent metal cation cofactor.

Reactions and transport:
1. NADH + Dihydroxyacetone phosphate + Hydrogen Ion => NAD + Glycerol 3-phosphate; catalyst: Glycerol-3-phosphate dehydrogenase [NAD(+)], chloroplastic (DHAPRD)
2. Oleoyl-CoA + Glycerol 3-phosphate => Coenzyme A + LPA(18:1(9Z)/0:0); catalyst: glycerol-3-phosphate acyltransferase 1 (GPAT1)
3. LPA(18:1(9Z)/0:0) + gamma-Linolenoyl-CoA => Coenzyme A + PA(18:1(9Z)/18:3(6Z,9Z,12Z)); catalyst: 1-acyl-sn-glycerol-3-phosphate acyltransferase 3 (LPAT3)
4. Transport: PA(18:1(9Z)/18:3(6Z,9Z,12Z)) [Mitochondrial Outer Membrane] => PA(18:1(9Z)/18:3(6Z,9Z,12Z)) [Mitochondrial Inner Membrane]
5. Cytidine triphosphate + PA(18:1(9Z)/18:3(6Z,9Z,12Z)) => CDP-DG(18:1(9Z)/18:3(6Z,9Z,12Z)) + Pyrophosphate; catalyst: Phosphatidate cytidylyltransferase 1 (CDS1); EC 2.7.7.41
6. CDP-DG(18:1(9Z)/18:3(6Z,9Z,12Z)) + Glycerol 3-phosphate => Cytidine monophosphate + PGP(18:1(9Z)/18:3(6Z,9Z,12Z)); catalyst: CDP-diacylglycerol--glycerol-3-phosphate 3-phosphatidyltransferase 1, chloroplastic (PGP1); EC 2.7.8.5
7. Water + PGP(18:1(9Z)/18:3(6Z,9Z,12Z)) => PG(18:1(9Z)/18:3(6Z,9Z,12Z)) + Phosphate; catalyst: Putative dual specificity protein phosphatase DSP8 (AT2G35680)
8. PG(18:1(9Z)/18:3(6Z,9Z,12Z)) + CDP-DG(18:3(9Z,12Z,15Z)/20:1(11Z)) => Cytidine monophosphate + CL(18:1(9Z)/18:3(6Z,9Z,12Z)/18:3(9Z,12Z,15Z)/20:1(11Z)); catalyst: Cardiolipin synthase (CMP-forming), mitochondrial (CLS)

Linked pathways:
Glycolysis via Dihydroxyacetone phosphate

Proteins:
Cardiolipin synthase (CMP-forming), mitochondrial (CLS, Q93YW7); Phosphatidate cytidylyltransferase 1 (CDS1, O04928); 1-acyl-sn-glycerol-3-phosphate acyltransferase 3 (LPAT3, Q9SYC8); Putative dual specificity protein phosphatase DSP8 (AT2G35680, Q9ZQP1); glycerol-3-phosphate acyltransferase 1 (GPAT1, Q9SHJ5); CDP-diacylglycerol--glycerol-3-phosphate 3-phosphatidyltransferase 1, chloroplastic (PGP1, O80952); Glycerol-3-phosphate dehydrogenase [NAD(+)] 1, chloroplastic (DHAPRD, Q9SCX9)

Metabolites:
CDP-DG(18:1(9Z)/18:3(6Z,9Z,12Z)); CDP-DG(18:3(9Z,12Z,15Z)/20:1(11Z)); CL(18:1(9Z)/18:3(6Z,9Z,12Z)/18:3(9Z,12Z,15Z)/20:1(11Z)); Coenzyme A; Cytidine monophosphate; Cytidine triphosphate; Dihydroxyacetone phosphate; Glycerol 3-phosphate; Hydrogen Ion; LPA(18:1(9Z)/0:0); NAD; NADH; Oleoyl-CoA; PA(18:1(9Z)/18:3(6Z,9Z,12Z)); PG(18:1(9Z)/18:3(6Z,9Z,12Z)); PGP(18:1(9Z)/18:3(6Z,9Z,12Z)); Phosphate; Pyrophosphate; Water; gamma-Linolenoyl-CoA